One subsystem of BiGGr 562_11345, a genome-scale metabolic model of Escherichia coli (genome 562.11345): 268 reactions and 9 genes (part 2 of 2).
The model file names no subsystems; reactions are grouped by the subsystem or pathway that their identifiers have in BiGG, VMH, KEGG or MetaCyc, so a group may be only a fragment of its pathway.

135. N-Acetyl-D-glucosamine transport via diffusion (extracellular to periplasm)
   N-acetyl-D-glucosamine [extracellular space] <-> N-acetyl-D-glucosamine [periplasm]
   Genes: ECHADIGB_05241 or ECHADIGB_04486 or ECHADIGB_03611 or ECHADIGB_02603

136. L-methionine transport via diffusion (extracellular to periplasm)
   L-methionine [extracellular space] <-> L-methionine [periplasm]
   Genes: ECHADIGB_05241 or ECHADIGB_04486 or ECHADIGB_03611 or ECHADIGB_02603

137. mannitol transport via diffusion (extracellular to periplasm)
   D-mannitol [extracellular space] <-> D-mannitol [periplasm]
   Genes: ECHADIGB_03611 or ECHADIGB_02603 or ECHADIGB_05241 or ECHADIGB_04486

138. glucose 6-phosphate transport via diffusion (extracellular to periplasm)
   D-glucopyranose 6-phosphate(2-) [extracellular space] <-> D-glucopyranose 6-phosphate(2-) [periplasm]
   Genes: ECHADIGB_05241 or ECHADIGB_04486 or ECHADIGB_03611 or ECHADIGB_02603

139. sodium transport via diffusion (extracellular to periplasm)
   sodium(1+) [extracellular space] <-> sodium(1+) [periplasm]
   Genes: ECHADIGB_05241 or ECHADIGB_04486 or ECHADIGB_03611 or ECHADIGB_02603

140. molybdate transport via diffusion (extracellular to periplasm)
   molybdate [extracellular space] <-> molybdate [periplasm]
   Genes: ECHADIGB_05241 or ECHADIGB_04486 or ECHADIGB_03611 or ECHADIGB_02603

141. nickel transport via diffusion (extracellular to periplasm)
   nickel(2+) [extracellular space] <-> nickel(2+) [periplasm]
   Genes: ECHADIGB_05241 or ECHADIGB_04486 or ECHADIGB_03611 or ECHADIGB_02603

142. Nicotinic acid transport via diffusion (extracellular to periplasm)
   nicotinate [extracellular space] <-> nicotinate [periplasm]
   Genes: ECHADIGB_05241 or ECHADIGB_04486 or ECHADIGB_03611 or ECHADIGB_02603

143. ammonia transport via diffusion (extracellular to periplasm)
   ammonium [extracellular space] <-> ammonium [periplasm]
   Genes: ECHADIGB_03611 or ECHADIGB_02603 or ECHADIGB_05241 or ECHADIGB_04486

144. hydrogen peroxide transport via diffusion (external)
   hydrogen peroxide [extracellular space] <-> hydrogen peroxide [periplasm]
   Genes: ECHADIGB_05241 or ECHADIGB_04486 or ECHADIGB_03611 or ECHADIGB_02603

145. adenine transport via diffusion (extracellular to periplasm)
   adenine [extracellular space] <-> adenine [periplasm]
   Genes: ECHADIGB_05241 or ECHADIGB_04486 or ECHADIGB_03611 or ECHADIGB_02603

146. arsenite transport via diffusion (extracellular to periplasm)
   arsenite(3-) [extracellular space] <-> arsenite(3-) [periplasm]
   Genes: ECHADIGB_05241 or ECHADIGB_04486 or ECHADIGB_03611 or ECHADIGB_02603

147. agmatine transport via diffusion (extracellular to periplasm)
   agmatinium(2+) [extracellular space] <-> agmatinium(2+) [periplasm]
   Genes: ECHADIGB_05241 or ECHADIGB_04486 or ECHADIGB_03611 or ECHADIGB_02603

148. L-alanine transport via diffusion (extracellular to periplasm)
   L-alanine [extracellular space] <-> L-alanine [periplasm]
   Genes: ECHADIGB_05241 or ECHADIGB_03611 or ECHADIGB_02603 or ECHADIGB_04486

149. beta-alanine transport via diffusion (extracellular to periplasm)
   beta-alanine [extracellular space] <-> beta-alanine [periplasm]
   Genes: ECHADIGB_05241 or ECHADIGB_04486 or ECHADIGB_03611 or ECHADIGB_02603

150. D-Alanine transport via diffusion (extracellular to periplasm)
   D-alanine [extracellular space] <-> D-alanine [periplasm]
   Genes: ECHADIGB_05241 or ECHADIGB_04486 or ECHADIGB_03611 or ECHADIGB_02603

151. 2-O-alpha-mannosyl-D-glycerate transport via diffusion (extracellular to periplasm)
   2-(alpha-D-mannosyl)-D-glycerate [extracellular space] <-> 2-(alpha-D-mannosyl)-D-glycerate [periplasm]
   Genes: ECHADIGB_05241 or ECHADIGB_04486 or ECHADIGB_03611 or ECHADIGB_02603

152. AMP transport via diffusion (extracellular to periplasm)
   adenosine 5'-monophosphate(2-) [extracellular space] <-> adenosine 5'-monophosphate(2-) [periplasm]
   Genes: ECHADIGB_02603 or ECHADIGB_05241 or ECHADIGB_04486 or ECHADIGB_03611

153. D-fructuronate transport via diffusion (extracellular)
   D-fructofuranuronate [extracellular space] <-> D-fructofuranuronate [periplasm]
   Genes: ECHADIGB_05241 or ECHADIGB_04486 or ECHADIGB_03611 or ECHADIGB_02603

154. L-arabinose transport via diffusion (extracellular to periplasm)
   aldehydo-L-arabinose [extracellular space] <-> aldehydo-L-arabinose [periplasm]
   Genes: ECHADIGB_05241 or ECHADIGB_04486 or ECHADIGB_03611 or ECHADIGB_02603

155. L-arginine transport via diffusion (extracellular to periplasm)
   L-argininium(1+) [extracellular space] <-> L-argininium(1+) [periplasm]
   Genes: ECHADIGB_05241 or ECHADIGB_04486 or ECHADIGB_03611 or ECHADIGB_02603

156. L-ascorbate transport via diffusion (extracellular to periplasm)
   L-ascorbic acid [extracellular space] <-> L-ascorbic acid [periplasm]
   Genes: ECHADIGB_05241 or ECHADIGB_04486 or ECHADIGB_03611 or ECHADIGB_02603

157. D-glycerate transport via diffusion (extracellular to periplasm)
   D-glycerate [extracellular space] <-> D-glycerate [periplasm]
   Genes: ECHADIGB_05241 or ECHADIGB_04486 or ECHADIGB_03611 or ECHADIGB_02603

158. Butyrate transport via diffusion (extracellular to periplasm)
   butyrate [extracellular space] <-> butyrate [periplasm]
   Genes: ECHADIGB_05241 or ECHADIGB_04486 or ECHADIGB_03611 or ECHADIGB_02603

159. choline transport via diffusion (extracellular to periplasm)
   choline [extracellular space] <-> choline [periplasm]
   Genes: ECHADIGB_05241 or ECHADIGB_04486 or ECHADIGB_03611 or ECHADIGB_02603

160. S-methyl-L-methionine transport via diffusion (extracellular to periplasm)
   S-methyl-L-methionine [extracellular space] <-> S-methyl-L-methionine [periplasm]
   Genes: ECHADIGB_05241 or ECHADIGB_04486 or ECHADIGB_03611 or ECHADIGB_02603

161. iron (III) transport via diffusion (extracellular to periplasm)
   iron(3+) [extracellular space] <-> iron(3+) [periplasm]
   Genes: ECHADIGB_05241 or ECHADIGB_04486 or ECHADIGB_03611 or ECHADIGB_02603

162. magnesium (Mg+2) transport via diffusion (extracellular to periplasm)
   magnesium(2+) [extracellular space] <-> magnesium(2+) [periplasm]
   Genes: ECHADIGB_05241 or ECHADIGB_04486 or ECHADIGB_03611 or ECHADIGB_02603

163. zinc (Zn+2) transport via diffusion (extracellular to periplasm)
   zinc(2+) [extracellular space] <-> zinc(2+) [periplasm]
   Genes: ECHADIGB_05241 or ECHADIGB_04486 or ECHADIGB_03611 or ECHADIGB_02603

164. cadmium (Cd+2) transport via diffusion (extracellular to periplasm)
   cadmium(2+) [extracellular space] <-> cadmium(2+) [periplasm]
   Genes: ECHADIGB_05241 or ECHADIGB_04486 or ECHADIGB_03611 or ECHADIGB_02603

165. CO2 transport via diffusion (extracellular to periplasm)
   carbon dioxide [extracellular space] <-> carbon dioxide [periplasm]
   Genes: ECHADIGB_05241 or ECHADIGB_04486 or ECHADIGB_03611 or ECHADIGB_02603

166. L-carnitine transport via diffusion (extracellular to periplasm)
   (R)-carnitine [extracellular space] <-> (R)-carnitine [periplasm]
   Genes: ECHADIGB_05241 or ECHADIGB_04486 or ECHADIGB_03611 or ECHADIGB_02603

167. cobalt (Co+2) transport via diffusion (extracellular to periplasm)
   cobalt(2+) [extracellular space] <-> cobalt(2+) [periplasm]
   Genes: ECHADIGB_05241 or ECHADIGB_04486 or ECHADIGB_03611 or ECHADIGB_02603

168. deoxyinosine transport via diffusion (extracellular to periplasm)
   2'-deoxyinosine [extracellular space] <-> 2'-deoxyinosine [periplasm]
   Genes: ECHADIGB_05241 or ECHADIGB_04486 or ECHADIGB_03611 or ECHADIGB_02603

169. dIMP transport via diffusion (extracellular to periplasm)
   2'-deoxyinosine 5'-phosphate(2-) [extracellular space] <-> 2'-deoxyinosine 5'-phosphate(2-) [periplasm]
   Genes: ECHADIGB_05241 or ECHADIGB_04486 or ECHADIGB_03611 or ECHADIGB_02603

170. Dimethyl sulfide transport via diffusion (extracellular to periplasm)
   dimethyl sulfide [extracellular space] <-> dimethyl sulfide [periplasm]
   Genes: ECHADIGB_05241 or ECHADIGB_04486 or ECHADIGB_03611 or ECHADIGB_02603

171. cytosine transport via diffusion (extracellular to periplasm)
   cytosine [extracellular space] <-> cytosine [periplasm]
   Genes: ECHADIGB_05241 or ECHADIGB_04486 or ECHADIGB_03611 or ECHADIGB_02603

172. Cyanate transport via diffusion (extracellular to periplasm)
   cyanate [extracellular space] <-> cyanate [periplasm]
   Genes: ECHADIGB_02603 or ECHADIGB_05241 or ECHADIGB_04486 or ECHADIGB_03611

173. mercury (Hg+2) transport via diffusion (extracellular to periplasm)
   mercury(2+) [extracellular space] <-> mercury(2+) [periplasm]
   Genes: ECHADIGB_05241 or ECHADIGB_04486 or ECHADIGB_03611 or ECHADIGB_02603

174. xanthosine transport via diffusion (extracellular to periplasm)
   xanthosine [extracellular space] <-> xanthosine [periplasm]
   Genes: ECHADIGB_05241 or ECHADIGB_04486 or ECHADIGB_03611 or ECHADIGB_02603

175. L-cysteine transport via diffusion (extracellular to periplasm)
   L-cysteine zwitterion [extracellular space] <-> L-cysteine zwitterion [periplasm]
   Genes: ECHADIGB_05241 or ECHADIGB_04486 or ECHADIGB_03611 or ECHADIGB_02603

176. cytidine transport via diffusion (extracellular to periplasm)
   cytidine [extracellular space] <-> cytidine [periplasm]
   Genes: ECHADIGB_05241 or ECHADIGB_04486 or ECHADIGB_03611 or ECHADIGB_02603

177. Dihydroxyacetone transport via diffusion (extracellular to periplasm)
   dihydroxyacetone [extracellular space] <-> dihydroxyacetone [periplasm]
   Genes: ECHADIGB_05241 or ECHADIGB_04486 or ECHADIGB_03611 or ECHADIGB_02603

178. ethanol transport via diffusion (extracellular to periplasm)
   ethanol [extracellular space] <-> ethanol [periplasm]
   Genes: ECHADIGB_05241 or ECHADIGB_04486 or ECHADIGB_03611 or ECHADIGB_02603

179. Decanoate transport via diffusion (extracellular to periplasm)
   decanoate [extracellular space] <-> decanoate [periplasm]
   Genes: ECHADIGB_05241 or ECHADIGB_04486 or ECHADIGB_03611 or ECHADIGB_02603

180. acetoacetate transport via diffusion (extracellular to periplasm)
   acetoacetate [extracellular space] <-> acetoacetate [periplasm]
   Genes: ECHADIGB_05241 or ECHADIGB_04486 or ECHADIGB_03611 or ECHADIGB_02603

181. deoxyguanosine transport via diffusion (extracellular to periplasm)
   2'-deoxyguanosine [extracellular space] <-> 2'-deoxyguanosine [periplasm]
   Genes: ECHADIGB_05241 or ECHADIGB_04486 or ECHADIGB_03611 or ECHADIGB_02603

182. h2s transport via diffusion (extracellular to periplasm)
   hydrogen sulfide [extracellular space] <-> hydrogen sulfide [periplasm]
   Genes: ECHADIGB_03611 or ECHADIGB_02603 or ECHADIGB_05241 or ECHADIGB_04486

183. tyramine transport via diffusion (extracellular to periplasm)
   tyraminium [extracellular space] <-> tyraminium [periplasm]
   Genes: ECHADIGB_05241 or ECHADIGB_04486 or ECHADIGB_03611 or ECHADIGB_02603

184. CMP transport via diffusion (extracellular to periplasm)
   cytidine 5'-monophosphate(2-) [extracellular space] <-> cytidine 5'-monophosphate(2-) [periplasm]
   Genes: ECHADIGB_05241 or ECHADIGB_04486 or ECHADIGB_03611 or ECHADIGB_02603

185. dUMP transport via diffusion (extracellular to periplasm)
   dUMP(2-) [extracellular space] <-> dUMP(2-) [periplasm]
   Genes: ECHADIGB_05241 or ECHADIGB_04486 or ECHADIGB_03611 or ECHADIGB_02603

186. XMP transport via diffusion (extracellular to periplasm)
   5'-xanthylate(2-) [extracellular space] <-> 5'-xanthylate(2-) [periplasm]
   Genes: ECHADIGB_05241 or ECHADIGB_04486 or ECHADIGB_03611 or ECHADIGB_02603

187. formaldehyde transport via diffusion (extracellular to periplasm)
   formaldehyde [extracellular space] <-> formaldehyde [periplasm]
   Genes: ECHADIGB_05241 or ECHADIGB_04486 or ECHADIGB_03611 or ECHADIGB_02603

188. copper (Cu+2) transport via diffusion (extracellular to periplasm)
   copper(2+) [extracellular space] <-> copper(2+) [periplasm]
   Genes: ECHADIGB_03611 or ECHADIGB_02603 or ECHADIGB_05241 or ECHADIGB_04486

189. chloride (Cl-1) transport via diffusion (extracellular to periplasm)
   chloride [extracellular space] <-> chloride [periplasm]
   Genes: ECHADIGB_05241 or ECHADIGB_04486 or ECHADIGB_03611 or ECHADIGB_02603

190. D-cysteine transport via diffusion (extracellular to periplasm)
   D-cysteine zwitterion [extracellular space] <-> D-cysteine zwitterion [periplasm]
   Genes: ECHADIGB_05241 or ECHADIGB_04486 or ECHADIGB_03611 or ECHADIGB_02603

191. GMP transport via diffusion (extracellular to periplasm)
   guanosine 5'-monophosphate(2-) [extracellular space] <-> guanosine 5'-monophosphate(2-) [periplasm]
   Genes: ECHADIGB_02603 or ECHADIGB_05241 or ECHADIGB_04486 or ECHADIGB_03611

192. IMP transport via diffusion (extracellular to periplasm)
   IMP(2-) [extracellular space] <-> IMP(2-) [periplasm]
   Genes: ECHADIGB_05241 or ECHADIGB_04486 or ECHADIGB_03611 or ECHADIGB_02603

193. glycero-3-phospho-1-inositol transport via diffusion (extracellular to periplasm)
   1-(sn-glycero-3-O-phosphonato)-1D-myo-inositol [extracellular space] <-> 1-(sn-glycero-3-O-phosphonato)-1D-myo-inositol [periplasm]
   Genes: ECHADIGB_05241 or ECHADIGB_04486 or ECHADIGB_03611 or ECHADIGB_02603

194. glycerophoglycerol transport via diffusion (extracellular to periplasm)
   sn-glycero-3-phosphoglycerol(1-) [extracellular space] <-> sn-glycero-3-phosphoglycerol(1-) [periplasm]
   Genes: ECHADIGB_05241 or ECHADIGB_04486 or ECHADIGB_03611 or ECHADIGB_02603

195. glycero-3-phosphoethanolamine transport via diffusion (extracellular to periplasm)
   glycerophosphatidylethanolamine [extracellular space] <-> glycerophosphatidylethanolamine [periplasm]
   Genes: ECHADIGB_04486 or ECHADIGB_03611 or ECHADIGB_02603 or ECHADIGB_05241

196. glycero-3-phosphocholine transport via diffusion (extracellular to periplasm)
   choline alfoscerate [extracellular space] <-> choline alfoscerate [periplasm]
   Genes: ECHADIGB_05241 or ECHADIGB_04486 or ECHADIGB_03611 or ECHADIGB_02603

197. UMP transport via diffusion (extracellular to periplasm)
   uridine 5'-monophosphate(2-) [extracellular space] <-> uridine 5'-monophosphate(2-) [periplasm]
   Genes: ECHADIGB_04486 or ECHADIGB_03611 or ECHADIGB_02603 or ECHADIGB_05241

198. D-glucose 1-phosphate transport via diffusion
   D-glucopyranose 1-phosphate(2-) [extracellular space] <-> D-glucopyranose 1-phosphate(2-) [periplasm]
   Genes: ECHADIGB_05241 or ECHADIGB_04486 or ECHADIGB_03611 or ECHADIGB_02603

199. shikimate transport via diffusion (extracellular to periplasm)
   shikimate [extracellular space] <-> shikimate [periplasm]
   Genes: ECHADIGB_05241 or ECHADIGB_04486 or ECHADIGB_03611 or ECHADIGB_02603

200. Manganese (Mn+2) transport via diffusion (extracellular to periplasm)
   manganese(2+) [extracellular space] <-> manganese(2+) [periplasm]
   Genes: ECHADIGB_05241 or ECHADIGB_04486 or ECHADIGB_03611 or ECHADIGB_02603

201. D-galactose 1-phosphate transport via diffusion (extracellular to periplasm)
   alpha-D-galactose 1-phosphate(2-) [extracellular space] <-> alpha-D-galactose 1-phosphate(2-) [periplasm]
   Genes: ECHADIGB_05241 or ECHADIGB_04486 or ECHADIGB_03611 or ECHADIGB_02603

202. superoxide anion transport via diffusion (extracellular to periplasm)
   superoxide [extracellular space] <-> superoxide [periplasm]
   Genes: ECHADIGB_03611 or ECHADIGB_02603 or ECHADIGB_05241 or ECHADIGB_04486

203. L-homoserine transport via diffusion (extracellular to periplasm)
   L-homoserine [extracellular space] <-> L-homoserine [periplasm]
   Genes: ECHADIGB_05241 or ECHADIGB_04486 or ECHADIGB_03611 or ECHADIGB_02603

204. SO2 transport via diffusion (extracellular to periplasm)
   sulfur dioxide [extracellular space] <-> sulfur dioxide [periplasm]
   Genes: ECHADIGB_05241 or ECHADIGB_04486 or ECHADIGB_03611 or ECHADIGB_02603

205. dAMP transport via diffusion (extracellular to periplasm)
   2'-deoxyadenosine 5'-monophosphate(2-) [extracellular space] <-> 2'-deoxyadenosine 5'-monophosphate(2-) [periplasm]
   Genes: ECHADIGB_05241 or ECHADIGB_04486 or ECHADIGB_03611 or ECHADIGB_02603

206. dCMP transport via diffusion (extracellular to periplasm)
   2'-deoxycytosine 5'-monophosphate(2-) [extracellular space] <-> 2'-deoxycytosine 5'-monophosphate(2-) [periplasm]
   Genes: ECHADIGB_05241 or ECHADIGB_04486 or ECHADIGB_03611 or ECHADIGB_02603

207. dGMP transport via diffusion (extracellular to periplasm)
   2'-deoxyguanosine 5'-monophosphate(2-) [extracellular space] <-> 2'-deoxyguanosine 5'-monophosphate(2-) [periplasm]
   Genes: ECHADIGB_05241 or ECHADIGB_04486 or ECHADIGB_03611 or ECHADIGB_02603

208. dTMP transport via diffusion (extracellular to periplasm)
   dTMP(2-) [extracellular space] <-> dTMP(2-) [periplasm]
   Genes: ECHADIGB_05241 or ECHADIGB_04486 or ECHADIGB_03611 or ECHADIGB_02603

209. O-Acetyl-L-serine transport via diffusion (extracellular to periplasm)
   O-acetyl-L-serine [extracellular space] <-> O-acetyl-L-serine [periplasm]
   Genes: ECHADIGB_03611 or ECHADIGB_02603 or ECHADIGB_05241 or ECHADIGB_04486

210. D-alanyl-D-alanine (DalaDala) transport via diffusion (extracellular to periplasm)
   D-alanyl-D-alanine zwitterion [extracellular space] <-> D-alanyl-D-alanine zwitterion [periplasm]
   Genes: ECHADIGB_05241 or ECHADIGB_04486 or ECHADIGB_03611 or ECHADIGB_02603

211. Malate transport via diffusion (extracellular to periplasm)
   (S)-malate(2-) [extracellular space] <-> (S)-malate(2-) [periplasm]
   Genes: ECHADIGB_05241 or ECHADIGB_04486 or ECHADIGB_03611 or ECHADIGB_02603

212. nitrate transport via diffusion (extracellular to periplasm)
   nitrate [extracellular space] <-> nitrate [periplasm]
   Genes: ECHADIGB_03611 or ECHADIGB_05241 or ECHADIGB_04486 or ECHADIGB_02603

213. ribose transport via diffusion (extracellular to periplasm)
   D-ribofuranose [extracellular space] <-> D-ribofuranose [periplasm]
   Genes: ECHADIGB_05241 or ECHADIGB_04486 or ECHADIGB_03611 or ECHADIGB_02603

214. Thiamine transport via diffusion (extracellular to periplasm)
   thiamine(1+) [extracellular space] <-> thiamine(1+) [periplasm]
   Genes: ECHADIGB_05241 or ECHADIGB_04486 or ECHADIGB_03611 or ECHADIGB_02603

215. L-xylulose transport via diffusion (extracellular to periplasm)
   L-xylulose [extracellular space] <-> L-xylulose [periplasm]
   Genes: ECHADIGB_05241 or ECHADIGB_04486 or ECHADIGB_03611 or ECHADIGB_02603

216. Allose transport via diffusion (extracellular to periplasm)
   aldehydo-D-allose [extracellular space] <-> aldehydo-D-allose [periplasm]
   Genes: ECHADIGB_04486 or ECHADIGB_05241 or ECHADIGB_03611 or ECHADIGB_02603

217. dihydroxyphenylacetaldehyde transport via diffusion (extracellular to periplasm)
   3,4-dihydroxyphenylacetaldehyde [extracellular space] <-> 3,4-dihydroxyphenylacetaldehyde [periplasm]
   Genes: ECHADIGB_05241 or ECHADIGB_04486 or ECHADIGB_03611 or ECHADIGB_02603

218. L-proline transport via diffusion (extracellular to periplasm)
   L-proline [extracellular space] <-> L-proline [periplasm]
   Genes: ECHADIGB_03611 or ECHADIGB_02603 or ECHADIGB_05241 or ECHADIGB_04486

219. guanosine transport via diffusion (extracellular to periplasm)
   guanosine [extracellular space] <-> guanosine [periplasm]
   Genes: ECHADIGB_05241 or ECHADIGB_04486 or ECHADIGB_03611 or ECHADIGB_02603

220. D-sorbitol transport via diffusion (extracellular to periplasm)
   D-glucitol [extracellular space] <-> D-glucitol [periplasm]
   Genes: ECHADIGB_05241 or ECHADIGB_04486 or ECHADIGB_03611 or ECHADIGB_02603

221. formate transport via diffusion (extracellular to periplasm)
   formate [extracellular space] <-> formate [periplasm]
   Genes: ECHADIGB_05241 or ECHADIGB_04486 or ECHADIGB_03611 or ECHADIGB_02603

222. alpha-ketoglutarate transport via diffusion (extracellular to periplasm)
   2-oxoglutarate(2-) [extracellular space] <-> 2-oxoglutarate(2-) [periplasm]
   Genes: ECHADIGB_05241 or ECHADIGB_04486 or ECHADIGB_03611 or ECHADIGB_02603

223. allantoin transport via diffusion (extracellular to periplasm)
   1-(5-hydroxy-2-oxo-2,3-dihydroimidazol-4-yl)urea [extracellular space] <-> 1-(5-hydroxy-2-oxo-2,3-dihydroimidazol-4-yl)urea [periplasm]
   Genes: ECHADIGB_05241 or ECHADIGB_04486 or ECHADIGB_03611 or ECHADIGB_02603

224. L-asparagine transport via diffusion (extracellular to periplasm)
   L-asparagine [extracellular space] <-> L-asparagine [periplasm]
   Genes: ECHADIGB_05241 or ECHADIGB_04486 or ECHADIGB_03611 or ECHADIGB_02603

225. propanal transport via diffusion (extracellular to periplasm)
   propanal [extracellular space] <-> propanal [periplasm]
   Genes: ECHADIGB_05241 or ECHADIGB_04486 or ECHADIGB_03611 or ECHADIGB_02603

226. calcium (Ca+2) transport via diffusion (extracellular to periplasm), EC 3.6.3.8
   calcium(2+) [extracellular space] <-> calcium(2+) [periplasm]
   Genes: ECHADIGB_05241 or ECHADIGB_04486 or ECHADIGB_03611 or ECHADIGB_02603

227. copper (Cu+1) transport via diffusion (extracellular to periplasm)
   copper(1+) [extracellular space] <-> copper(1+) [periplasm]
   Genes: ECHADIGB_05241 or ECHADIGB_04486 or ECHADIGB_03611 or ECHADIGB_02603

228. (R)-Propane-1,2-diol transport via diffusion (extracellular to periplasm)
   (R)-propane-1,2-diol [extracellular space] <-> (R)-propane-1,2-diol [periplasm]
   Genes: ECHADIGB_05241 or ECHADIGB_04486 or ECHADIGB_03611 or ECHADIGB_02603

229. L-Prolinylglycine transport via diffusion (extracellular to periplasm)
   L-prolinylglycine zwitterion [extracellular space] <-> L-prolinylglycine zwitterion [periplasm]
   Genes: ECHADIGB_05241 or ECHADIGB_04486 or ECHADIGB_03611 or ECHADIGB_02603

230. fructose 6-phosphate transport via diffusion (extracellular to periplasm)
   beta-D-fructofuranose 6-phosphate(2-) [extracellular space] <-> beta-D-fructofuranose 6-phosphate(2-) [periplasm]
   Genes: ECHADIGB_05241 or ECHADIGB_04486 or ECHADIGB_03611 or ECHADIGB_02603

231. D-glucosamine 6-phosphate transport via diffusion (extracellular to periplasm)
   alpha-D-glucosamine 6-phosphate(1-) [extracellular space] <-> alpha-D-glucosamine 6-phosphate(1-) [periplasm]
   Genes: ECHADIGB_05241 or ECHADIGB_04486 or ECHADIGB_03611 or ECHADIGB_02603

232. L-Cysteinylglycine transport via diffusion (extracellular to periplasm)
   L-cysteinylglycine zwitterion [extracellular space] <-> L-cysteinylglycine zwitterion [periplasm]
   Genes: ECHADIGB_05241 or ECHADIGB_04486 or ECHADIGB_03611 or ECHADIGB_02603

233. glutathione (ox) transport via diffusion (extracellular to periplasm)
   glutathione disulfide(2-) [extracellular space] <-> glutathione disulfide(2-) [periplasm]
   Genes: ECHADIGB_05241 or ECHADIGB_04486 or ECHADIGB_03611 or ECHADIGB_02603

234. glutathione transport via diffusion (extracellular to periplasm)
   glutathionate(1-) [extracellular space] <-> glutathionate(1-) [periplasm]
   Genes: ECHADIGB_05241 or ECHADIGB_04486 or ECHADIGB_03611 or ECHADIGB_02603

235. L-galactonate transport via diffusion (extracellular to periplasm)
   L-galactonate [extracellular space] <-> L-galactonate [periplasm]
   Genes: ECHADIGB_02603 or ECHADIGB_03611 or ECHADIGB_04486 or ECHADIGB_05241

236. D-Malate transport via diffusion (extracellular to periplasm)
   (R)-malate(2-) [extracellular space] <-> (R)-malate(2-) [periplasm]
   Genes: ECHADIGB_03611 or ECHADIGB_02603 or ECHADIGB_05241 or ECHADIGB_04486

237. Orotate transport via diffusion (extracellular to periplasm)
   orotate [extracellular space] <-> orotate [periplasm]
   Genes: ECHADIGB_03611 or ECHADIGB_04486 or ECHADIGB_02603 or ECHADIGB_05241

238. 5-Dehydro-D-gluconate transport via diffusion (extracellular to periplasm)
   5-dehydro-D-gluconate [extracellular space] <-> 5-dehydro-D-gluconate [periplasm]
   Genes: ECHADIGB_03611 or ECHADIGB_05241 or ECHADIGB_04486 or ECHADIGB_02603

239. tungstate transport via diffusion (extracellular to periplasm)
   tungstate [extracellular space] <-> tungstate [periplasm]
   Genes: ECHADIGB_04486 or ECHADIGB_02603 or ECHADIGB_03611 or ECHADIGB_05241

240. 5-Methylthio-D-ribose transport via proton diffusion (extracellular to periplasm)
   S-methyl-5-thio-D-ribofuranose [extracellular space] <-> S-methyl-5-thio-D-ribofuranose [periplasm]
   Genes: ECHADIGB_03611 or ECHADIGB_04486 or ECHADIGB_02603 or ECHADIGB_05241

241. propionate transport via diffusion
   propionate [extracellular space] <-> propionate [periplasm]
   Genes: ECHADIGB_05241 or ECHADIGB_03611 or ECHADIGB_04486 or ECHADIGB_02603

242. psicoselysine transporter via diffusion (extracellular)
   psicosyllysine(1+) [extracellular space] <-> psicosyllysine(1+) [periplasm]
   Genes: ECHADIGB_04486 or ECHADIGB_02603 or ECHADIGB_03611 or ECHADIGB_05241

243. thymine transport via diffusion (extracellular to periplasm)
   thymine [extracellular space] <-> thymine [periplasm]
   Genes: ECHADIGB_05241 or ECHADIGB_03611 or ECHADIGB_02603 or ECHADIGB_04486

244. L-alanyl-D-glutamate transport via diffusion (extracellular to periplasm)
   L-alanyl-D-glutamate(1-) [extracellular space] <-> L-alanyl-D-glutamate(1-) [periplasm]
   Genes: ECHADIGB_02603 or ECHADIGB_03611 or ECHADIGB_05241 or ECHADIGB_04486

245. 3-hydroxypropionate transport via diffusion (extracellular to periplasm)
   3-hydroxypropionate [extracellular space] <-> 3-hydroxypropionate [periplasm]
   Genes: ECHADIGB_03611 or ECHADIGB_04486 or ECHADIGB_02603 or ECHADIGB_05241

246. Minocycline transport via diffusion (extracellular to periplasm)
   minocycline zwitterion [extracellular space] <-> minocycline zwitterion [periplasm]
   Genes: ECHADIGB_03611 or ECHADIGB_05241 or ECHADIGB_04486 or ECHADIGB_02603

247. Doxorubicin transport via diffusion (extracellular to periplasm)
   doxorubicin [extracellular space] <-> doxorubicin [periplasm]
   Genes: ECHADIGB_04486 or ECHADIGB_02603 or ECHADIGB_03611 or ECHADIGB_05241

248. selenate transport via diffusion (extracellular to periplasm)
   selenate [extracellular space] <-> selenate [periplasm]
   Genes: ECHADIGB_03611 or ECHADIGB_04486 or ECHADIGB_02603 or ECHADIGB_05241

249. Methanol transport via diffusion (extracellular to periplasm)
   methanol [extracellular space] <-> methanol [periplasm]
   Genes: ECHADIGB_04486 or ECHADIGB_03611 or ECHADIGB_02603 or ECHADIGB_05241

250. Tetracycline transport via diffusion (extracellular to periplasm)
   tetracycline zwitterion [extracellular space] <-> tetracycline zwitterion [periplasm]
   Genes: ECHADIGB_04486 or ECHADIGB_05241 or ECHADIGB_03611 or ECHADIGB_02603

251. Chloramphenicol transport via diffusion (extracellular to periplasm)
   chloramphenicol [extracellular space] <-> chloramphenicol [periplasm]
   Genes: ECHADIGB_02603 or ECHADIGB_04486 or ECHADIGB_03611 or ECHADIGB_05241

252. L-alanyl-L-glutamate transport via diffusion (extracellular to periplasm)
   L-alanyl-L-glutamate(1-) [extracellular space] <-> L-alanyl-L-glutamate(1-) [periplasm]
   Genes: ECHADIGB_03611 or ECHADIGB_05241 or ECHADIGB_04486 or ECHADIGB_02603

253. selenite transport via diffusion (extracellular to periplasm)
   selenite(2-) [extracellular space] <-> selenite(2-) [periplasm]
   Genes: ECHADIGB_03611 or ECHADIGB_04486 or ECHADIGB_02603 or ECHADIGB_05241

254. D-tartrate transport via diffusion (extracellular to periplasm)
   D-tartrate(2-) [extracellular space] <-> D-tartrate(2-) [periplasm]
   Genes: ECHADIGB_03611 or ECHADIGB_02603 or ECHADIGB_05241 or ECHADIGB_04486

255. Biotin transport via diffusion (extracellular to periplasm)
   biotinate [extracellular space] <-> biotinate [periplasm]
   Genes: ECHADIGB_02603 or ECHADIGB_03611 or ECHADIGB_05241 or ECHADIGB_04486

256. arbutin transport via diffusion (extracellular to periplasm)
   hydroquinone O-beta-D-glucopyranoside [extracellular space] -> hydroquinone O-beta-D-glucopyranoside [periplasm]
   Genes: ECHADIGB_02603 or ECHADIGB_04486 or ECHADIGB_03611 or ECHADIGB_05241

257. pyridoxal transport via diffusion (extracellular)
   pyridoxal [extracellular space] <-> pyridoxal [periplasm]
   Genes: ECHADIGB_02603 or ECHADIGB_04486 or ECHADIGB_03611 or ECHADIGB_05241

258. pyridoxine transport via diffusion (extracellular)
   pyridoxine [extracellular space] <-> pyridoxine [periplasm]
   Genes: ECHADIGB_02603 or ECHADIGB_04486 or ECHADIGB_03611 or ECHADIGB_05241

259. D-xylonate transport via diffusion (extracellular)
   D-xylonate [extracellular space] <-> D-xylonate [periplasm]
   Genes: ECHADIGB_03611 or ECHADIGB_04486 or ECHADIGB_02603

260. pyridoxamine transport via diffusion (extracellular)
   pyridoxaminium(1+) [extracellular space] <-> pyridoxaminium(1+) [periplasm]
   Genes: ECHADIGB_02603 or ECHADIGB_04486 or ECHADIGB_03611 or ECHADIGB_05241

261. Pseudouridine transport via diffusion (extracellular to periplasm)
   pseudouridine [extracellular space] <-> pseudouridine [periplasm]
   Genes: ECHADIGB_04486 or ECHADIGB_03611 or ECHADIGB_02603 or ECHADIGB_05241

262. chitobiose transport via diffusion (extracellular to periplasm)
   N,N'-diacetylchitobiose [extracellular space] <-> N,N'-diacetylchitobiose [periplasm]
   Genes: ECHADIGB_02603 or ECHADIGB_04486 or ECHADIGB_03611 or ECHADIGB_05241 or ECHADIGB_04794

263. D-carnitine transport via diffusion (extracellular to periplasm)
   (S)-carnitine [extracellular space] <-> (S)-carnitine [periplasm]
   Genes: ECHADIGB_03611 or ECHADIGB_02603 or ECHADIGB_05241 or ECHADIGB_04486

264. Cellobiose transport via diffusion (extracellular to periplasm)
   cellobiose [extracellular space] <-> cellobiose [periplasm]
   Genes: ECHADIGB_05241 or ECHADIGB_03611 or ECHADIGB_04486 or ECHADIGB_02603

265. uric acid transport
   7H-purine-2,6,8-triol [extracellular space] <-> 7H-purine-2,6,8-triol [periplasm]
   Genes: ECHADIGB_02603 or ECHADIGB_05241 or ECHADIGB_04486 or ECHADIGB_03611

266. Fluoride transport via diffusion
   fluoride [periplasm] <-> fluoride [extracellular space]
   Genes: ECHADIGB_05241 or ECHADIGB_04486 or ECHADIGB_02603 or ECHADIGB_03611

267. L cystine transport via diffusion extracellular to periplasm
   L-cystine [extracellular space] <-> L-cystine [periplasm]
   Genes: ECHADIGB_04486 or ECHADIGB_05241 or ECHADIGB_03611 or ECHADIGB_02603

268. Quinate transport via diffusion (extracellular to periplasm)
   (-)-quinic acid [extracellular space] <-> (-)-quinic acid [periplasm]
   Genes: ECHADIGB_02603 or ECHADIGB_03611 or ECHADIGB_05241 or ECHADIGB_04486

Subsystem: Transport, Outer Membrane Porin